One subsystem of Path2Models BMID000000142381, a genome-scale metabolic model of Rhizobium tropici CIAT 899: 24 reactions and 28 genes.
The model assigns no subsystems; reactions are grouped by the KEGG pathway of their KEGG reaction, so a group may be only a fragment of its pathway. Arrows are two-way because the pipeline did not curate directions.

reaction | equation | compartment | EC | gene rule | PMID
4-Hydroxyphenylpyruvate:oxygen oxidoreductase (hydroxylating,decarboxylating) | CO(2) + homogentisate ⇌ 3-(4-hydroxyphenyl)pyruvate + dioxygen | intracellular | 1.13.11.27 | RTCIAT899_PC05320 | -
L-tyrosine:2-oxoglutarate aminotransferase | 2-oxoglutarate + L-tyrosine zwitterion ⇌ 3-(4-hydroxyphenyl)pyruvate + L-glutamate | intracellular | 2.6.1.1, 2.6.1.5, 2.6.1.57, 2.6.1.9 | RTCIAT899_CH12570 or RTCIAT899_PC04445 or RTCIAT899_CH04905 or RTCIAT899_CH05665 or RTCIAT899_CH16435 or RTCIAT899_PB00575 or RTCIAT899_PC02365 | -
L-Tyrosine:oxygen oxidoreductase (deaminating) | H(+) + H2O + dioxygen + L-tyrosine zwitterion ⇌ H(+) + NH4(+) + 3-(4-hydroxyphenyl)pyruvate + hydrogen peroxide | intracellular | 1.4.3.2 | RTCIAT899_CH04905 or RTCIAT899_CH05665 or RTCIAT899_CH12570 or RTCIAT899_CH16435 or RTCIAT899_PB00575 or RTCIAT899_PC02365 or RTCIAT899_PC04445 | -
L-tyrosine:pyruvate aminotransferase | pyruvate + L-tyrosine zwitterion ⇌ 3-(4-hydroxyphenyl)pyruvate + L-alanine zwitterion | intracellular | 2.6.1.58 | RTCIAT899_CH04905 or RTCIAT899_CH05665 or RTCIAT899_CH12570 or RTCIAT899_CH16435 or RTCIAT899_PB00575 or RTCIAT899_PC02365 or RTCIAT899_PC04445 | -
L-Normetanephrine:oxygen oxidoreductase (deaminating) (copper-containing) | H2O + dioxygen + L-Normetanephrine ⇌ NH4(+) + 3-methoxy-4-hydroxyphenylglycolaldehyde + hydrogen peroxide | intracellular | 1.4.3.4 | RTCIAT899_CH15020 or RTCIAT899_PB01965 | -
L-Metanephrine:oxygen oxidoreductase (deaminating) (flavin-containing) | H(+) + H2O + dioxygen + Metanephrine ⇌ H(+) + 3-methoxy-4-hydroxyphenylglycolaldehyde + hydrogen peroxide + methylammonium | intracellular | 1.4.3.4 | RTCIAT899_CH15020 or RTCIAT899_PB01965 | -
4-[(1R)-1-Hydroxy-2-(methylamino)ethyl]-1,2-benzenediol:oxygen oxidoreductase(deaminating)(flavin-containing) | H2O + R-adrenaline + dioxygen ⇌ 3,4-dihydroxymandelaldehyde + hydrogen peroxide + methylammonium | intracellular | 1.4.3.4 | RTCIAT899_CH15020 or RTCIAT899_PB01965 | -
4-[(1R)-2-Amino-1-hydroxyethyl]-1,2-benzenediol:oxygen oxidoreductase(deaminating)(flavin-containing) | H(+) + H2O + dioxygen + noradrenaline ⇌ H(+) + NH4(+) + 3,4-dihydroxymandelaldehyde + hydrogen peroxide | intracellular | 1.4.3.4 | RTCIAT899_CH15020 or RTCIAT899_PB01965 | -
3,4-dihydroxyphenylethyleneglycol:NAD+ oxidoreductase | 3,4-dihydroxyphenylethyleneglycol + NAD(+) ⇌ H(+) + NADH(2-) + 3,4-dihydroxymandelaldehyde | intracellular | 1.1.1.1 | RTCIAT899_CH09520 or RTCIAT899_PC05295 | -
Succinate-semialdehyde:NAD+ oxidoreductase | 2 H(+) + NADH(2-) + succinate(2-) ⇌ 4-oxobutanoate + H2O + NAD(+) | intracellular | 1.2.1.16, 1.2.1.24 | RTCIAT899_CH00450 or RTCIAT899_PA00675 or RTCIAT899_PC06520 or RTCIAT899_PC08345 | -
4-hydroxyphenylacetate,NADH:oxygen oxidoreductase (3-hydroxylating) | H2O + (3,4-dihydroxyphenyl)acetate + NAD(+) ⇌ H(+) + NADH(2-) + dioxygen + 4-hydroxyphenylacetate | intracellular | 1.14.14.9 | RTCIAT899_PC03915 | -
3-Hydroxyphenylacetate,NADH:oxygen oxidoreductase (3-hydroxylating) | H2O + (3,4-dihydroxyphenyl)acetate + NAD(+) ⇌ H(+) + NADH(2-) + 3-hydroxyphenylacetate + dioxygen | intracellular | 1.14.14.9 | RTCIAT899_PC03915 | -
5-carboxymethyl-2-hydroxymuconic-semialdehyde:NAD+ oxidoreductase | 2 H(+) + NADH(2-) + (3E)-5-oxopent-3-ene-1,2,5-tricarboxylate ⇌ 5-Carboxymethyl-2-hydroxymuconic semialdehyde + H2O + NAD(+) | intracellular | 1.1.1.312, 1.2.1.45, 1.2.1.60 | RTCIAT899_PC03860 | -
5-carboxymethyl-2-hydroxymuconic-semialdehyde:NADP+ oxidoreductase | H(+) + H(+) + (3E)-5-oxopent-3-ene-1,2,5-tricarboxylate + NADPH ⇌ 5-Carboxymethyl-2-hydroxymuconic semialdehyde + H2O + NADP(+) | intracellular | 1.1.1.312, 1.2.1.45 | RTCIAT899_PC03860 | -
Succinate-semialdehyde:NADP+ oxidoreductase | 2 H(+) + succinate(2-) + NADPH ⇌ 4-oxobutanoate + H2O + NADP(+) | intracellular | 1.2.1.16, 1.2.1.79 | RTCIAT899_CH00450 or RTCIAT899_PA00675 or RTCIAT899_PC06520 or RTCIAT899_PC08345 | -
4-hydroxy-2-oxo-heptandioate succinate semialdehyde-lyase (pyruvate-forming) | 4-oxobutanoate + pyruvate ⇌ 4-hydroxy-2-ketopimelate | intracellular | 4.1.2.-, 4.1.2.n4 | RTCIAT899_CH14170 or RTCIAT899_PC02915 or RTCIAT899_PC03835 or RTCIAT899_PC07970 | -
R04895 | 2-oxohept-3-enedioate + H2O ⇌ 4-hydroxy-2-ketopimelate | intracellular | 4.2.1.- | RTCIAT899_PC03840 or RTCIAT899_PC07965 | -
R04131 | H2O + 2-Oxohept-3-enedioate ⇌ 4-hydroxy-2-ketopimelate | intracellular | 4.2.1.- | RTCIAT899_PC03840 or RTCIAT899_PC07965 | -
4-Hydroxyphenylethanol:NAD+ oxidoreductase | H(+) + NADH(2-) + (4-hydroxyphenyl)acetaldehyde ⇌ 2-(4-hydroxyphenyl)ethanol + NAD(+) | intracellular | 1.1.1.1, 1.1.1.90 | RTCIAT899_PA00690 | -
4-(2-Aminoethyl)-1,2-benzenediol:oxygen oxidoreductase(deaminating)(flavin-containing) | H2O + dopamine + dioxygen ⇌ 3,4-dihydroxyphenylacetaldehyde + NH4(+) + hydrogen peroxide | intracellular | 1.4.3.21, 1.4.3.4, 1.4.3.6, 1.4.9.2 | RTCIAT899_CH15020 or RTCIAT899_PB01965 | -
3-Methoxytyramine:oxygen oxidoreductase (deaminating) (copper-containing) | H2O + 3-methoxytyramine + dioxygen ⇌ NH4(+) + hydrogen peroxide + (4-hydroxy-3-methoxyphenyl)acetaldehyde | intracellular | 1.4.3.4 | RTCIAT899_CH15020 or RTCIAT899_PB01965 | -
Tyramine:oxygen oxidoreductase(deaminating)(flavin-containing) | H2O + dioxygen + tyramine ⇌ NH4(+) + hydrogen peroxide + (4-hydroxyphenyl)acetaldehyde | intracellular | 1.4.3.21, 1.4.3.22, 1.4.3.4, 1.4.3.6, 1.4.9.2 | RTCIAT899_CH15020 or RTCIAT899_PB01965 | -
5-Carboxymethyl-2-hydroxymuconate delta2,delta4-2-oxo,delta3-isomerase | (3E)-5-oxopent-3-ene-1,2,5-tricarboxylate ⇌ 5-Carboxy-2-oxohept-3-enedioate | intracellular | 5.3.3.10 | RTCIAT899_PC03865 or RTCIAT899_PC07920 | -
3-fumarylpyruvate fumarylhydrolase | H2O + 3-fumarylpyruvate ⇌ H(+) + pyruvate + fumarate(2-) | intracellular | 3.7.1.-, 3.7.1.20, 3.7.1.5 | RTCIAT899_CH10480 | -

Subsystem: Tyrosine metabolism